L-leucine biosynthesis in an organism or community that the file does not name
Subsystem of Fischerella-sp-NIES-3754 (paromita98/RECONSTRUCTION-OF-GENOME-SCALE-METABOLIC-MODEL), a genome-scale metabolic model of an organism or community that the file does not name. It holds 10 reactions and 4 genes.

1. (2R,3S)-3-methylmalate:NAD+ oxidoreductase, EC 1.1.1.85
   NAD + D-erythro-3-Methylmalate -> CO2 + NADH + 2-Oxobutyrate  (cytosol)
   Genes: NZ_AP017305_1_3999492_4000553

2. L-Leucine:2-oxoglutarate aminotransferase, EC 2.6.1.42
   2-Oxoglutarate + L-Leucine <-> L-Glutamate + 4MOP  (cytosol)

3. L-Valine:2-oxoglutarate aminotransferase, EC 2.6.1.42
   2-Oxoglutarate + L-Valine <-> L-Glutamate + 3-Methyl-2-oxobutanoate  (cytosol)

4. L-Isoleucine:2-oxoglutarate aminotransferase, EC 2.6.1.42
   2-Oxoglutarate + L-Isoleucine <-> L-Glutamate + 3MOP  (cytosol)

5. acetyl-CoA:3-methyl-2-oxobutanoate C-acetyltransferase (thioester-hydrolysing, carboxymethyl-forming), EC 2.3.3.13, 4.1.3.12
   H2O + Acetyl-CoA + 3-Methyl-2-oxobutanoate -> H+ + CoA + 2-Isopropylmalate  (cytosol)
   Genes: NZ_AP017305_1_2409976_2408414 or NZ_AP017305_1_4024088_4022976

6. 2-Isopropylmalate hydro-lyase, EC 4.2.1.33
   2-Isopropylmalate <-> H2O + 2-Isopropylmaleate  (cytosol)
   Genes: NZ_AP017305_1_4737220_4735820

7. 3-Isopropylmalate hydro-lyase, EC 4.2.1.33
   3-Isopropylmalate <-> H2O + 2-Isopropylmaleate  (cytosol)
   Genes: NZ_AP017305_1_4737220_4735820

8. 3-isopropylmalate dehydratase, EC 4.2.1.33
   2-Isopropylmalate <-> 3-Isopropylmalate  (cytosol)
   Genes: NZ_AP017305_1_4737220_4735820

9. 3-Isopropylmalate:NAD+ oxidoreductase, EC 1.1.1.85
   NAD + 3-Isopropylmalate <-> H+ + NADH + 2-isopropyl-3-oxosuccinate  (cytosol)
   Genes: NZ_AP017305_1_3999492_4000553

10. 3-isopropylmalate dehydrogenase, EC 1.1.1.85
   NAD + 3-Isopropylmalate -> CO2 + NADH + 4MOP  (cytosol)
   Genes: NZ_AP017305_1_3999492_4000553

Genes: NZ_AP017305_1_3999492_4000553, NZ_AP017305_1_2409976_2408414, NZ_AP017305_1_4024088_4022976, NZ_AP017305_1_4737220_4735820